Biosynthesis of secondary metabolites - Sinorhizobium numidicum (part 3 of 3)
KEGG pathway enu01110
Organism: Sinorhizobium numidicum (Prokaryotes > Bacteria > Alphaproteobacteria > Sinorhizobium)
Genes are placed on KEGG's reference pathway by orthology. The organism may not use every step.

## Further reactions
- sn-Glycerol 3-phosphate <=> Glycerone phosphate. sn-Glycerol 3-phosphate + NAD+ <=> Glycerone phosphate + NADH + H+ (R00842, EC 1.1.1.94). Catalysed by glycerol-3-phosphate dehydrogenase (NAD(P)+): PYH37_005615.
- sn-Glycerol 3-phosphate <=> Glycerone phosphate. sn-Glycerol 3-phosphate + NADP+ <=> Glycerone phosphate + NADPH + H+ (R00844, EC 1.1.1.94). Catalysed by glycerol-3-phosphate dehydrogenase (NAD(P)+): PYH37_005615.
- sn-Glycerol 3-phosphate <=> Glycerone phosphate. sn-Glycerol 3-phosphate + FAD <=> Glycerone phosphate + FADH2 (R00848, EC 1.1.5.3). Catalysed by glycerol-3-phosphate dehydrogenase: PYH37_000199, glpD (PYH37_005562).
- sn-Glycerol 3-phosphate <=> 1-Acyl-sn-glycerol 3-phosphate. Acyl phosphate + sn-Glycerol 3-phosphate <=> 1-Acyl-sn-glycerol 3-phosphate + Orthophosphate (R12241, EC 2.3.1.275). Catalysed by acyl phosphate:glycerol-3-phosphate acyltransferase: plsY (PYH37_003547).
- D-Ribulose 5-phosphate <=> D-Xylulose 5-phosphate (R01529, EC 5.1.3.1). Catalysed by ribulose-phosphate 3-epimerase: rpe (PYH37_001429), rpe (PYH37_004147).
- 2-Polyprenyl-6-methoxyphenol <=> 2-Polyprenyl-6-methoxy-1,4-benzoquinone. 2-Polyprenyl-6-methoxyphenol + Oxygen <=> 2-Polyprenyl-6-methoxy-1,4-benzoquinone + H2O (R08773, EC 1.14.13.-). Catalysed by 2-octaprenyl-6-methoxyphenol hydroxylase: PYH37_003988, PYH37_005672.
- 2-Polyprenyl-6-methoxy-1,4-benzoquinone <=> 2-Polyprenyl-3-methyl-6-methoxy-1,4-benzoquinone. 2-Polyprenyl-6-methoxy-1,4-benzoquinone + S-Adenosyl-L-methionine <=> 2-Polyprenyl-3-methyl-6-methoxy-1,4-benzoquinone + S-Adenosyl-L-homocysteine (R08774). Catalysed by demethylmenaquinone methyltransferase / 2-methoxy-6-polyprenyl-1,4-benzoquinol methylase: ubiE.
- D-Fructose 1,6-bisphosphate <=> Glycerone phosphate + D-Glyceraldehyde 3-phosphate (R01068, EC 4.1.2.13). Catalysed by fructose-bisphosphate aldolase, class I: PYH37_005322; fructose-bisphosphate aldolase, class II: fba (PYH37_000724), fba (PYH37_001425).
- D-Glyceraldehyde 3-phosphate <=> Glycerone phosphate (R01015, EC 5.3.1.1). Catalysed by triosephosphate isomerase (TIM): tpiA (PYH37_003685).
- D-Glyceraldehyde 3-phosphate <=> 3-Phospho-D-glyceroyl phosphate. D-Glyceraldehyde 3-phosphate + Orthophosphate + NAD+ <=> 3-Phospho-D-glyceroyl phosphate + NADH + H+ (R01061, EC 1.2.1.12). Catalysed by glyceraldehyde 3-phosphate dehydrogenase (phosphorylating): gap (PYH37_005319).
- D-Glyceraldehyde 3-phosphate + D-Fructose 6-phosphate <=> D-Erythrose 4-phosphate + D-Xylulose 5-phosphate. D-Fructose 6-phosphate + D-Glyceraldehyde 3-phosphate <=> D-Erythrose 4-phosphate + D-Xylulose 5-phosphate (R01067, EC 2.2.1.1). Catalysed by transketolase: tkt (PYH37_001424), PYH37_001549, PYH37_003895, PYH37_003896, tkt (PYH37_005318).
- D-Glyceraldehyde 3-phosphate + Sedoheptulose 7-phosphate <=> D-Xylulose 5-phosphate + D-Ribose 5-phosphate. Sedoheptulose 7-phosphate + D-Glyceraldehyde 3-phosphate <=> D-Ribose 5-phosphate + D-Xylulose 5-phosphate (R01641, EC 2.2.1.1). Catalysed by transketolase: tkt, PYH37_001549, PYH37_003895, PYH37_003896.
- D-Ribose 5-phosphate <=> 5-Phospho-alpha-D-ribose 1-diphosphate. ATP + D-Ribose 5-phosphate <=> AMP + 5-Phospho-alpha-D-ribose 1-diphosphate (R01049, EC 2.7.6.1). Catalysed by ribose-phosphate pyrophosphokinase: PYH37_004821.
- D-Ribose 5-phosphate <=> D-Ribulose 5-phosphate (R01056, EC 5.3.1.6). Catalysed by ribose 5-phosphate isomerase A: rpiA (PYH37_004238).
- D-Glyceraldehyde 3-phosphate + Sedoheptulose 7-phosphate <=> D-Erythrose 4-phosphate + D-Fructose 6-phosphate. Sedoheptulose 7-phosphate + D-Glyceraldehyde 3-phosphate <=> D-Erythrose 4-phosphate + D-Fructose 6-phosphate (R08575, EC 2.2.1.2). Catalysed by transaldolase: fsa (PYH37_005589).
- D-Fructose 6-phosphate <=> D-Fructose 1,6-bisphosphate. D-Fructose 1,6-bisphosphate + H2O <=> D-Fructose 6-phosphate + Orthophosphate (R00762, EC 3.1.3.11). Catalysed by fructose-1,6-bisphosphatase I: PYH37_001422.
- D-Fructose 6-phosphate <=> D-Fructose 1,6-bisphosphate. Diphosphate + D-Fructose 6-phosphate <=> Orthophosphate + D-Fructose 1,6-bisphosphate (R00764, EC 2.7.1.90). Catalysed by diphosphate-dependent phosphofructokinase: PYH37_004660.
- 2-Oxoadipate <=> Glutaryl-CoA. 2-Oxoadipate + CoA + NAD+ <=> Glutaryl-CoA + CO2 + NADH + H+ (R01933, EC 1.2.1.-). Catalysed by dihydrolipoyl dehydrogenase: lpdA; 2-oxoglutarate dehydrogenase E2 component (dihydrolipoamide succinyltransferase): odhB.
- Glutaryl-CoA <=> Crotonoyl-CoA. Glutaryl-CoA + Electron-transferring flavoprotein <=> Crotonoyl-CoA + Reduced electron-transferring flavoprotein + CO2 (R02488, EC 1.3.8.6). Catalysed by glutaryl-CoA dehydrogenase: PYH37_000714.
- Indole <=> L-Tryptophan. L-Serine + Indole <=> L-Tryptophan + H2O (R00674, EC 4.2.1.20). Catalysed by tryptophan synthase alpha chain: trpA; tryptophan synthase beta chain: trpB.
- S-Adenosyl-L-methionine <=> S-Adenosylmethioninamine. S-Adenosyl-L-methionine + H+ <=> S-Adenosylmethioninamine + CO2 (R00178, EC 4.1.1.50). Catalysed by S-adenosylmethionine decarboxylase: speD (PYH37_000046).
- L-Arginine <=> Urea + L-Ornithine. L-Arginine + H2O <=> L-Ornithine + Urea (R00551, EC 3.5.3.1). Catalysed by arginase: PYH37_002503, rocF (PYH37_005551).
- Agmatine <=> Putrescine. Agmatine + H2O <=> Putrescine + Urea (R01157, EC 3.5.3.11). Catalysed by agmatinase: PYH37_001147, speB (PYH37_003478).
- Propanoyl-CoA <=> (S)-Methylmalonyl-CoA. ATP + Propanoyl-CoA + HCO3- <=> ADP + Orthophosphate + (S)-Methylmalonyl-CoA (R01859, EC 6.4.1.3). Catalysed by propionyl-CoA carboxylase alpha subunit: PYH37_001186; propionyl-CoA carboxylase beta subunit: PYH37_001184; acetyl-CoA/propionyl-CoA/long-chain acyl-CoA carboxylase, biotin carboxylase, biotin carboxyl carrier protein: PYH37_001526.
- Prephenate <=> 3-(4-Hydroxyphenyl)pyruvate. Prephenate + NAD+ <=> 3-(4-Hydroxyphenyl)pyruvate + CO2 + NADH + H+ (R01728, EC 1.3.1.12). Catalysed by cyclohexadieny/prephenate dehydrogenase: PYH37_005163.
- Isocitrate <=> Oxalosuccinate. Isocitrate + NADP+ <=> Oxalosuccinate + NADPH + H+ (R01899, EC 1.1.1.42). Catalysed by isocitrate dehydrogenase: PYH37_004176.
- Oxalosuccinate <=> 2-Oxoglutarate. Oxalosuccinate <=> 2-Oxoglutarate + CO2 (R00268, EC 1.1.1.42). Catalysed by isocitrate dehydrogenase: PYH37_004176.
- (S)-Malate <=> Fumarate. (S)-Malate <=> Fumarate + H2O (R01082, EC 4.2.1.2). Catalysed by fumarate hydratase, class II: fumC (PYH37_004241), PYH37_006374.
- D-Glucose 1-phosphate <=> alpha-D-Glucose 6-phosphate (R00959, EC 5.4.2.2). Catalysed by phosphoglucomutase: PYH37_005397.
- alpha-D-Glucose 6-phosphate <=> beta-D-Glucose 6-phosphate (R02739, EC 5.3.1.9). Catalysed by glucose-6-phosphate isomerase: pgi (PYH37_002697).
- beta-D-Glucose 6-phosphate <=> D-Glucono-1,5-lactone 6-phosphate. beta-D-Glucose 6-phosphate + NADP+ <=> D-Glucono-1,5-lactone 6-phosphate + NADPH + H+ (R02736, EC 1.1.1.363, 1.1.1.49). Catalysed by glucose-6-phosphate 1-dehydrogenase: zwf (PYH37_002918).
- D-Glucono-1,5-lactone 6-phosphate <=> 6-Phospho-D-gluconate. D-Glucono-1,5-lactone 6-phosphate + H2O <=> 6-Phospho-D-gluconate (R02035, EC 3.1.1.31). Catalysed by 6-phosphogluconolactonase: pgl (PYH37_002917).
- 6-Phospho-D-gluconate <=> D-Ribulose 5-phosphate. 6-Phospho-D-gluconate + NADP+ <=> D-Ribulose 5-phosphate + CO2 + NADPH + H+ (R01528, EC 1.1.1.44). Catalysed by 6-phosphogluconate dehydrogenase: gndA (PYH37_004323).
- 6-Phospho-D-gluconate <=> D-Ribulose 5-phosphate. 6-Phospho-D-gluconate + NAD+ <=> D-Ribulose 5-phosphate + CO2 + NADH + H+ (R10221, EC 1.1.1.343). Catalysed by 6-phosphogluconate dehydrogenase: gndA.
- beta-D-Glucose 6-phosphate <=> D-Glucono-1,5-lactone 6-phosphate. beta-D-Glucose 6-phosphate + NAD+ <=> D-Glucono-1,5-lactone 6-phosphate + NADH + H+ (R10907, EC 1.1.1.363). Catalysed by glucose-6-phosphate 1-dehydrogenase: zwf.
- alpha-D-Glucose 6-phosphate <=> beta-D-Fructose 6-phosphate (R02740, EC 5.3.1.9). Catalysed by glucose-6-phosphate isomerase: pgi.
- alpha-D-Glucose 6-phosphate <=> D-Fructose 6-phosphate (R13199, EC 5.3.1.9). Catalysed by glucose-6-phosphate isomerase: pgi.
- D-Glucose 1-phosphate <=> D-Glucose 6-phosphate (R08639, EC 5.4.2.2). Catalysed by phosphoglucomutase: PYH37_005397.
- D-Glucose 6-phosphate <=> D-Glucose. ATP + D-Glucose <=> ADP + D-Glucose 6-phosphate (R00299, EC 2.7.1.2). Catalysed by glucokinase: PYH37_002351.
- D-Glucono-1,5-lactone <=> D-Gluconic acid. D-Glucono-1,5-lactone + H2O <=> D-Gluconic acid (R01519, EC 3.1.1.17). Catalysed by gluconolactonase: PYH37_001257.
- D-Gluconic acid <=> 6-Phospho-D-gluconate. ATP + D-Gluconic acid <=> ADP + 6-Phospho-D-gluconate (R01737, EC 2.7.1.12). Catalysed by gluconokinase: PYH37_000295, PYH37_001093, PYH37_006280.
- D-Glucose <=> D-Glucono-1,5-lactone. D-Glucose + Ubiquinone <=> D-Glucono-1,5-lactone + Ubiquinol (R06620, EC 1.1.5.2). Catalysed by quinoprotein glucose dehydrogenase: PYH37_003211.
- D-Glucose 6-phosphate <=> D-Fructose 6-phosphate (R00771, EC 5.3.1.9). Catalysed by glucose-6-phosphate isomerase: pgi.
- D-Glucose 6-phosphate <=> 1D-myo-Inositol 3-phosphate (R07324, EC 5.5.1.4). Catalysed by myo-inositol-1-phosphate synthase: PYH37_002286.
- 1D-myo-Inositol 3-phosphate <=> myo-Inositol. 1D-myo-Inositol 3-phosphate + H2O <=> myo-Inositol + Orthophosphate (R01187, EC 3.1.3.25). Catalysed by myo-inositol-1(or 4)-monophosphatase: PYH37_003017, PYH37_005335.
- myo-Inositol <=> 2,4,6/3,5-Pentahydroxycyclohexanone. myo-Inositol + NAD+ <=> 2,4,6/3,5-Pentahydroxycyclohexanone + NADH + H+ (R01183, EC 1.1.1.18). Catalysed by myo-inositol 2-dehydrogenase / D-chiro-inositol 1-dehydrogenase: PYH37_002199, iolG (PYH37_004929), iolG (PYH37_005971).
- Starch <=> D-Glucose 1-phosphate. Starch + Orthophosphate <=> Amylose + D-Glucose 1-phosphate (R02111, EC 2.4.1.1). Catalysed by glycogen phosphorylase: PYH37_005393.
- Starch <=> Maltose + Dextrin. Starch <=> Dextrin + Maltose (R02112, EC 3.2.1.1). Catalysed by maltose alpha-D-glucosyltransferase / alpha-amylase: PYH37_001661.
- Maltodextrin <=> Maltose. Maltodextrin + H2O <=> Maltose (R11262, EC 3.2.1.1). Catalysed by maltose alpha-D-glucosyltransferase / alpha-amylase: PYH37_001661.
- L-Homoserine <=> O-Succinyl-L-homoserine. Succinyl-CoA + L-Homoserine <=> CoA + O-Succinyl-L-homoserine (R01777, EC 2.3.1.46). Catalysed by homoserine O-succinyltransferase/O-acetyltransferase: metA (PYH37_005664).
- Succinate <=> Succinyl-CoA. ATP + Succinate + CoA <=> ADP + Orthophosphate + Succinyl-CoA (R00405, EC 6.2.1.5). Catalysed by succinyl-CoA synthetase alpha subunit: sucD (PYH37_005601); succinyl-CoA synthetase beta subunit: sucC (PYH37_005602).
- Succinate <=> Fumarate. Quinone + Succinate <=> Hydroquinone + Fumarate (R02164, EC 1.3.5.1). Catalysed by succinate dehydrogenase flavoprotein subunit: sdhA (PYH37_005608); succinate dehydrogenase iron-sulfur subunit: PYH37_005607; succinate dehydrogenase cytochrome b subunit: sdhC (PYH37_005610); succinate dehydrogenase membrane anchor subunit: sdhD (PYH37_005609).
- L-Threonine <=> Glycine. L-Threonine <=> Glycine + Acetaldehyde (R00751, EC 4.1.2.48). Catalysed by threonine aldolase: PYH37_005370.
- L-Threonine <=> 2-Oxobutanoate. L-Threonine <=> 2-Oxobutanoate + Ammonia (R00996, EC 4.3.1.19). Catalysed by threonine dehydratase: eutB, PYH37_001227, PYH37_001969, ilvA.
- Penicillin <=> Penicilloic acid. Penicillin + H2O <=> Penicilloic acid (R06363, EC 3.5.2.6). Catalysed by beta-lactamase class A: bla (PYH37_000956).
- Fe-coproporphyrin III <=> Coproporphyrin III. Fe-coproporphyrin III + 2 H+ <=> Coproporphyrin III + Fe2+ (R11329, EC 4.99.1.9). Catalysed by protoporphyrin/coproporphyrin ferrochelatase: hemH.
- Aminofructose 6-phosphate <=> Iminoerythrose 4-phosphate. Aminofructose 6-phosphate + D-Ribose 5-phosphate <=> Iminoerythrose 4-phosphate + Sedoheptulose 7-phosphate (R06590, EC 2.2.1.1). Catalysed by transketolase: tkt, PYH37_001549, PYH37_003895, PYH37_003896.
- AMP <=> ADP. ATP + AMP <=> 2 ADP (R00127, EC 2.7.4.3). Catalysed by adenylate kinase: PYH37_003623.
- IMP <=> 1-(5'-Phosphoribosyl)-5-formamido-4-imidazolecarboxamide. IMP + H2O <=> 1-(5'-Phosphoribosyl)-5-formamido-4-imidazolecarboxamide (R01127, EC 3.5.4.10). Catalysed by phosphoribosylaminoimidazolecarboxamide formyltransferase / IMP cyclohydrolase: purH (PYH37_005791).
- IMP <=> Xanthosine 5'-phosphate. IMP + NAD+ + H2O <=> Xanthosine 5'-phosphate + NADH + H+ (R01130, EC 1.1.1.205). Catalysed by IMP dehydrogenase: guaB (PYH37_002978).
- Xanthosine 5'-phosphate <=> Xanthine. Xanthosine 5'-phosphate + Diphosphate <=> Xanthine + 5-Phospho-alpha-D-ribose 1-diphosphate (R02142, EC 2.4.2.22, 2.4.2.8). Catalysed by hypoxanthine phosphoribosyltransferase: hpt (PYH37_005151); xanthine phosphoribosyltransferase: gpt (PYH37_004017).
- Xanthosine 5'-phosphate <=> Xanthosine. Xanthosine 5'-phosphate + H2O <=> Xanthosine + Orthophosphate (R02719, EC 3.1.3.5). Catalysed by 5'/3'-nucleotidase: surE (PYH37_003782); 5'-nucleotidase / UDP-sugar diphosphatase: PYH37_005360.
- Xanthosine <=> Xanthine. Xanthosine + Orthophosphate <=> Xanthine + alpha-D-Ribose 1-phosphate (R02297, EC 2.4.2.1). Catalysed by purine-nucleoside phosphorylase: PYH37_002321.
- Sulfate <=> Adenylyl sulfate. ATP + Sulfate <=> Diphosphate + Adenylyl sulfate (R00529, EC 2.7.7.4). Catalysed by bifunctional enzyme CysN/CysC: cysN (PYH37_001066), nodQ (PYH37_005881); sulfate adenylyltransferase subunit 1: cysN (PYH37_003167); sulfate adenylyltransferase subunit 2: cysD (PYH37_001067), cysD (PYH37_003168), cysD (PYH37_005880).
- L-Asparagine <=> L-Aspartate. ATP + L-Aspartate + L-Glutamine + H2O <=> AMP + Diphosphate + L-Asparagine + L-Glutamate (R00578, EC 6.3.5.4). Catalysed by asparagine synthase (glutamine-hydrolysing): asnB (PYH37_000234), asnB (PYH37_000364), asnB (PYH37_006193).
- N-Acetylornithine <=> L-Ornithine. N-Acetylornithine + H2O <=> Acetate + L-Ornithine (R00669, EC 3.5.1.16). Catalysed by acetylornithine deacetylase: argE (PYH37_003920).
- Ethanol <=> Acetaldehyde. Ethanol + NADP+ <=> Acetaldehyde + NADPH + H+ (R00746, EC 1.1.1.2). Catalysed by alcohol dehydrogenase (NADP+): PYH37_005189.
- Ethanol <=> Acetaldehyde. Ethanol + NAD+ <=> Acetaldehyde + NADH + H+ (R00754, EC 1.1.1.1). Catalysed by alcohol dehydrogenase: PYH37_003199; S-(hydroxymethyl)glutathione dehydrogenase / alcohol dehydrogenase: PYH37_001450, PYH37_003639, PYH37_003877; alcohol dehydrogenase, propanol-preferring: PYH37_001123.
- 5-Phosphoribosylamine <=> 5-Phospho-alpha-D-ribose 1-diphosphate. 5-Phosphoribosylamine + Diphosphate + L-Glutamate <=> L-Glutamine + 5-Phospho-alpha-D-ribose 1-diphosphate + H2O (R01072, EC 2.4.2.14). Catalysed by amidophosphoribosyltransferase: purF (PYH37_003366).
- L-Leucine <=> 4-Methyl-2-oxopentanoate. L-Leucine + 2-Oxoglutarate <=> 4-Methyl-2-oxopentanoate + L-Glutamate (R01090, EC 2.6.1.42). Catalysed by branched-chain amino acid aminotransferase: PYH37_003200, PYH37_004806.
- Butanoyl-CoA <=> Crotonoyl-CoA. Butanoyl-CoA + FAD <=> FADH2 + Crotonoyl-CoA (R01175, EC 1.3.8.7). Catalysed by acyl-CoA dehydrogenase: PYH37_004723.
- alpha-D-Glucose <=> beta-D-Glucose (R01602, EC 5.1.3.3). Catalysed by aldose 1-epimerase: PYH37_001415, PYH37_005665.
- beta-D-Glucose <=> beta-D-Glucose 6-phosphate. ATP + beta-D-Glucose <=> ADP + beta-D-Glucose 6-phosphate (R01600, EC 2.7.1.2). Catalysed by glucokinase: PYH37_002351.
- Apo-[acyl-carrier protein] <=> Acyl-carrier protein. CoA + Apo-[acyl-carrier protein] <=> Adenosine 3',5'-bisphosphate + Acyl-carrier protein (R01625, EC 2.7.8.7). Catalysed by holo-[acyl-carrier protein] synthase: acpS (PYH37_003313).
- alpha-D-Glucose <=> alpha-D-Glucose 6-phosphate. ATP + alpha-D-Glucose <=> ADP + alpha-D-Glucose 6-phosphate (R01786, EC 2.7.1.2). Catalysed by glucokinase: PYH37_002351.
- (S)-3-Hydroxybutanoyl-CoA <=> Acetoacetyl-CoA. (S)-3-Hydroxybutanoyl-CoA + NAD+ <=> Acetoacetyl-CoA + NADH + H+ (R01975, EC 1.1.1.35). Catalysed by 3-hydroxyacyl-CoA dehydrogenase / enoyl-CoA hydratase / 3-hydroxybutyryl-CoA epimerase: PYH37_002739.
- N-Acetylornithine <=> N-Acetyl-L-glutamate 5-semialdehyde. N-Acetylornithine + 2-Oxoglutarate <=> N-Acetyl-L-glutamate 5-semialdehyde + L-Glutamate (R02283, EC 2.6.1.11). Catalysed by acetylornithine/N-succinyldiaminopimelate aminotransferase: PYH37_002723.
- Prunasin <=> Mandelonitrile. Prunasin + H2O <=> Mandelonitrile + D-Glucose (R02558, EC 3.2.1.21). Catalysed by beta-glucosidase: PYH37_005444.
- (R,R)-Butane-2,3-diol <=> (R)-Acetoin. (R,R)-Butane-2,3-diol + NAD+ <=> (R)-Acetoin + NADH + H+ (R02946, EC 1.1.1.4). Catalysed by meso-butanediol dehydrogenase / (S,S)-butanediol dehydrogenase / diacetyl reductase: PYH37_003892.
- Prunasin <=> Amygdalin. Prunasin + D-Glucose <=> Amygdalin + H2O (R02985, EC 3.2.1.21). Catalysed by beta-glucosidase: PYH37_005444.
- (S)-3-Hydroxybutanoyl-CoA <=> Crotonoyl-CoA. (S)-3-Hydroxybutanoyl-CoA <=> Crotonoyl-CoA + H2O (R03026, EC 4.2.1.150, 4.2.1.17). Catalysed by enoyl-CoA hydratase: PYH37_002569; short-chain-enoyl-CoA hydratase: PYH37_004754, PYH37_005775; 3-hydroxyacyl-CoA dehydrogenase / enoyl-CoA hydratase / 3-hydroxybutyryl-CoA epimerase: PYH37_002739.
- (S)-2-Methylbutanoyl-CoA <=> 2-Methylbut-2-enoyl-CoA. (S)-2-Methylbutanoyl-CoA + Acceptor <=> 2-Methylbut-2-enoyl-CoA + Reduced acceptor (R03172, EC 1.3.8.7). Catalysed by acyl-CoA dehydrogenase: PYH37_004723.
- Links (S)-2-Methylbutanoyl-CoA and CoA. (S)-2-Methylbutanoyl-CoA + Enzyme N6-(dihydrolipoyl)lysine <=> CoA + [Dihydrolipoyllysine-residue (2-methylpropanoyl)transferase] S-(2-methylbutanoyl)dihydrolipoyllysine (R03174, EC 2.3.1.168). Catalysed by 2-oxoisovalerate dehydrogenase E2 component (dihydrolipoyl transacylase): PYH37_005489.
- (S,S)-Butane-2,3-diol <=> (S)-Acetoin. (S,S)-Butane-2,3-diol + NAD+ <=> (S)-Acetoin + NADH + H+ (R03707, EC 1.1.1.76). Catalysed by meso-butanediol dehydrogenase / (S,S)-butanediol dehydrogenase / diacetyl reductase: PYH37_003892.
- 5-Phosphoribosylamine <=> 5'-Phosphoribosylglycinamide. ATP + 5-Phosphoribosylamine + Glycine <=> ADP + Orthophosphate + 5'-Phosphoribosylglycinamide (R04144, EC 6.3.4.13). Catalysed by phosphoribosylamine---glycine ligase: purD (PYH37_003068).
- 5'-Phosphoribosylglycinamide <=> 5'-Phosphoribosyl-N-formylglycinamide. 10-Formyltetrahydrofolate + 5'-Phosphoribosylglycinamide <=> Tetrahydrofolate + 5'-Phosphoribosyl-N-formylglycinamide (R04325, EC 2.1.2.2). Catalysed by phosphoribosylglycinamide formyltransferase 1: purN (PYH37_003420).
- 5'-Phosphoribosyl-N-formylglycinamide <=> 2-(Formamido)-N1-(5'-phosphoribosyl)acetamidine. ATP + 5'-Phosphoribosyl-N-formylglycinamide + L-Glutamine + H2O <=> ADP + Orthophosphate + 2-(Formamido)-N1-(5'-phosphoribosyl)acetamidine + L-Glutamate (R04463, EC 6.3.5.3). Catalysed by phosphoribosylformylglycinamidine synthase subunit PurS: purS (PYH37_004156); phosphoribosylformylglycinamidine synthase subunit PurQ / glutaminase: purQ; phosphoribosylformylglycinamidine synthase subunit PurL: purL (PYH37_004163).
- 2-(Formamido)-N1-(5'-phosphoribosyl)acetamidine <=> Aminoimidazole ribotide. ATP + 2-(Formamido)-N1-(5'-phosphoribosyl)acetamidine <=> ADP + Orthophosphate + Aminoimidazole ribotide (R04208, EC 6.3.3.1). Catalysed by phosphoribosylformylglycinamidine cyclo-ligase: purM (PYH37_003421).
- Aminoimidazole ribotide <=> 5-Carboxyamino-1-(5-phospho-D-ribosyl)imidazole. ATP + Aminoimidazole ribotide + HCO3- <=> ADP + Orthophosphate + 5-Carboxyamino-1-(5-phospho-D-ribosyl)imidazole (R07404, EC 6.3.4.18). Catalysed by 5-(carboxyamino)imidazole ribonucleotide synthase: PYH37_005343.
- 5-Carboxyamino-1-(5-phospho-D-ribosyl)imidazole <=> 1-(5-Phospho-D-ribosyl)-5-amino-4-imidazolecarboxylate (R07405, EC 5.4.99.18). Catalysed by 5-(carboxyamino)imidazole ribonucleotide mutase: purE (PYH37_005342).
- 1-(5-Phospho-D-ribosyl)-5-amino-4-imidazolecarboxylate <=> 1-(5'-Phosphoribosyl)-5-amino-4-(N-succinocarboxamide)-imidazole. ATP + 1-(5-Phospho-D-ribosyl)-5-amino-4-imidazolecarboxylate + L-Aspartate <=> ADP + Orthophosphate + 1-(5'-Phosphoribosyl)-5-amino-4-(N-succinocarboxamide)-imidazole (R04591, EC 6.3.2.6). Catalysed by phosphoribosylaminoimidazole-succinocarboxamide synthase: PYH37_004155.
- 1-(5'-Phosphoribosyl)-5-amino-4-(N-succinocarboxamide)-imidazole <=> 1-(5'-Phosphoribosyl)-5-amino-4-imidazolecarboxamide. 1-(5'-Phosphoribosyl)-5-amino-4-(N-succinocarboxamide)-imidazole <=> Fumarate + 1-(5'-Phosphoribosyl)-5-amino-4-imidazolecarboxamide (R04559, EC 4.3.2.2). Catalysed by adenylosuccinate lyase: purB (PYH37_004150).
- 1-(5'-Phosphoribosyl)-5-amino-4-imidazolecarboxamide <=> 1-(5'-Phosphoribosyl)-5-formamido-4-imidazolecarboxamide. 10-Formyltetrahydrofolate + 1-(5'-Phosphoribosyl)-5-amino-4-imidazolecarboxamide <=> Tetrahydrofolate + 1-(5'-Phosphoribosyl)-5-formamido-4-imidazolecarboxamide (R04560, EC 2.1.2.3). Catalysed by phosphoribosylaminoimidazolecarboxamide formyltransferase / IMP cyclohydrolase: purH.
- (2S,3S)-3-Hydroxy-2-methylbutanoyl-CoA <=> 2-Methylacetoacetyl-CoA. (2S,3S)-3-Hydroxy-2-methylbutanoyl-CoA + NAD+ <=> 2-Methylacetoacetyl-CoA + NADH + H+ (R04203, EC 1.1.1.35). Catalysed by 3-hydroxyacyl-CoA dehydrogenase / enoyl-CoA hydratase / 3-hydroxybutyryl-CoA epimerase: PYH37_002739.
- (2S,3S)-3-Hydroxy-2-methylbutanoyl-CoA <=> 2-Methylbut-2-enoyl-CoA. (2S,3S)-3-Hydroxy-2-methylbutanoyl-CoA <=> 2-Methylbut-2-enoyl-CoA + H2O (R04204, EC 4.2.1.17). Catalysed by enoyl-CoA hydratase: PYH37_002569; 3-hydroxyacyl-CoA dehydrogenase / enoyl-CoA hydratase / 3-hydroxybutyryl-CoA epimerase: PYH37_002739.
- 2-Octaprenyl-6-methoxy-1,4-benzoquinone <=> 2-Octaprenyl-3-methyl-6-methoxy-1,4-benzoquinone. 2-Octaprenyl-6-methoxy-1,4-benzoquinone + S-Adenosyl-L-methionine <=> 2-Octaprenyl-3-methyl-6-methoxy-1,4-benzoquinone + S-Adenosyl-L-homocysteine (R04990). Catalysed by demethylmenaquinone methyltransferase / 2-methoxy-6-polyprenyl-1,4-benzoquinol methylase: ubiE.
- 2-Octaprenyl-3-methyl-5-hydroxy-6-methoxy-1,4-benzoquinone <=> Ubiquinone-8. 2-Octaprenyl-3-methyl-5-hydroxy-6-methoxy-1,4-benzoquinone + S-Adenosyl-L-methionine <=> Ubiquinone-8 + S-Adenosyl-L-homocysteine (R05614, EC 2.1.1.64). Catalysed by 2-polyprenyl-6-hydroxyphenyl methylase / 3-demethylubiquinone-9 3-methyltransferase: ubiG.
- dTDP-6-deoxy-beta-L-talose <=> dTDP-L-rhamnose (R10279, EC 5.1.3.25). Catalysed by dTDP-L-rhamnose 4-epimerase: PYH37_001055, PYH37_002290.
- meso-2,3-Butanediol <=> (R)-Acetoin. meso-2,3-Butanediol + NAD+ <=> (R)-Acetoin + NADH + H+ (R10505, EC 1.1.1.-). Catalysed by meso-butanediol dehydrogenase / (S,S)-butanediol dehydrogenase / diacetyl reductase: PYH37_003892.
- Very-long-chain acyl-CoA <=> Very-long-chain alpha-carboxyacyl-CoA. ATP + Very-long-chain acyl-CoA + HCO3- <=> ADP + Orthophosphate + Very-long-chain alpha-carboxyacyl-CoA (R13256, EC 6.4.1.-). Catalysed by acetyl-CoA/propionyl-CoA/long-chain acyl-CoA carboxylase, biotin carboxylase, biotin carboxyl carrier protein: PYH37_001526.
- UDP-glucose <=> D-Glucose 1-phosphate. UTP + D-Glucose 1-phosphate <=> Diphosphate + UDP-glucose (R00289, EC 2.7.7.9). Catalysed by UTP--glucose-1-phosphate uridylyltransferase: PYH37_000894, galU (PYH37_005365).
- D-Fructose <=> D-Fructose 6-phosphate. ATP + D-Fructose <=> ADP + D-Fructose 6-phosphate (R00760, EC 2.7.1.4). Catalysed by fructokinase: PYH37_002696, PYH37_005525.
- Sucrose <=> D-Fructose. Sucrose + H2O <=> D-Fructose + D-Glucose (R00801, EC 3.2.1.20, 3.2.1.26). Catalysed by alpha-glucosidase: PYH37_002912, PYH37_004884; beta-fructofuranosidase: PYH37_001707.
- UDP-glucose <=> alpha,alpha'-Trehalose 6-phosphate. UDP-glucose + alpha-D-Glucose 6-phosphate <=> UDP + alpha,alpha'-Trehalose 6-phosphate (R02737, EC 2.4.1.15). Catalysed by trehalose 6-phosphate synthase: otsA (PYH37_001006), PYH37_006174.
- alpha,alpha'-Trehalose 6-phosphate <=> alpha,alpha-Trehalose. alpha,alpha'-Trehalose 6-phosphate + H2O <=> alpha,alpha-Trehalose + Orthophosphate (R02778, EC 3.1.3.12). Catalysed by trehalose 6-phosphate phosphatase: otsB (PYH37_001005).
- Links UDP-glucose and UDP-6-sulfoquinovose. UDP-glucose + Sulfite <=> UDP-6-sulfoquinovose + H2O (R05775, EC 3.13.1.1). Catalysed by UDP-sulfoquinovose synthase: PYH37_005298.
- (S)-3-Methyl-2-oxopentanoic acid + Enzyme N6-(lipoyl)lysine <=> [Dihydrolipoyllysine-residue (2-methylpropanoyl)transferase] S-(2-methylbutanoyl)dihydrolipoyllysine + CO2 (R04225, EC 1.2.4.4). Catalysed by 2-oxoisovalerate dehydrogenase E1 component subunit alpha: PYH37_005487; 2-oxoisovalerate dehydrogenase E1 component subunit beta: PYH37_005488.
- Prephytoene diphosphate <=> all-trans-Phytoene + Diphosphate (R07270, EC 2.5.1.32). Catalysed by 15-cis-phytoene synthase: PYH37_003790.
- Enzyme N6-(dihydrolipoyl)lysine + NAD+ <=> Enzyme N6-(lipoyl)lysine + NADH + H+ (R07618, EC 1.8.1.4). Catalysed by dihydrolipoyl dehydrogenase: lpdA.

## Other genes on the map
- ppdK (PYH37_003156): pyruvate, phosphate dikinase [K01006; EC 2.7.9.1]
- plsX (PYH37_003460): phosphate acyltransferase PlsX [K03621; EC 2.3.1.274]
- PYH37_000043: lysine N(6)-hydroxylase/L-ornithine N(5)-oxygenase family protein [K10531; EC 1.14.13.195, 1.14.13.196]
- PYH37_000767: N1-citryl-N4-acetyl-N4-hydroxy-1-aminopropane synthase [K28695; EC 6.3.2.-]

## Modules complete in this genome
- Valine/isoleucine biosynthesis, pyruvate => valine / 2-oxobutanoate => isoleucine (M00019)
- Cysteine biosynthesis, serine => cysteine (M00021)
- Shikimate pathway, phosphoenolpyruvate + erythrose-4P => chorismate (M00022)
- Tryptophan biosynthesis, chorismate => tryptophan (M00023)
- Phenylalanine biosynthesis, chorismate => phenylpyruvate => phenylalanine (M00024)
- C10-C20 isoprenoid biosynthesis, bacteria (M00364)
- Histidine biosynthesis, PRPP => histidine (M00026)
- Tyrosine biosynthesis, chorismate => arogenate => tyrosine (M00040)
- Glyoxylate cycle (M00012)
- Threonine biosynthesis, aspartate => homoserine => threonine (M00018)
- C5 isoprenoid biosynthesis, non-mevalonate pathway (M00096)
- Trehalose biosynthesis, D-glucose-1P => trehalose (M00565)
- Leucine biosynthesis, 2-oxoisovalerate => 2-oxoisocaproate (M00432)
- dTDP-L-Rha biosynthesis, Glc-1P => dTDP-L-Rha (M00793)
